SRR22360839_bin.3 (ParkinsonLab/Chicken_microbiome): UDP-N-acetylmuramoyl-pentapeptide biosynthesis III (meso-diaminopimelate containing)
Organism: an organism or community that the file does not name
3 reactions and 2 genes.

1. D-AlanineD-Alanine ligase (ADP-forming) (rxn00851_c0), EC 6.3.2.4
   ATP + 2 D-Alanine → Phosphate + H+ + ADP + Ala-Ala  (cytosol)
   Genes: k141_31101_1816_881
   KEGG R01150; MetaNetX MNXR95678

2. UDP-N-acetylmuramoyl-L-alanyl-D-glutamyl-L-lysine:alanyl-D-alanine ligase (ADP-forming) (rxn03140_c0), EC 6.3.2.10
   ATP + Ala-Ala + UDP-N-acetylmuramoyl-L-alanyl-D-glutamyl-L-lysine → Phosphate + H+ + ADP + UDP-N-acetylmuramoyl-L-alanyl-D-glutamyl-L-lysyl-D-alanyl-D-alanine  (cytosol)
   Genes: k141_40558_2148_787

3. UDP-N-acetylmuramoyl-L-alanyl-D-glutamyl-meso-2,6-diaminoheptanedioate:D-alanyl-D-alanine ligase(ADP-forming) (rxn03164_c0), EC 6.3.2.10
   ATP + Ala-Ala + UDP-N-acetylmuramoyl-L-alanyl-D-gamma-glutamyl-meso-2-6-diaminopimelate → Phosphate + H+ + ADP + UDP-N-acetylmuramoyl-L-alanyl-D-glutamyl-6-carboxy-L-lysyl-D-alanyl- D-alanine  (cytosol)
   Genes: k141_40558_2148_787
   KEGG R04617; MetaNetX MNXR109004